# Inositol phosphate metabolism - Lactobacillus helveticus H10
KEGG pathway lhl00562
Organism: Lactobacillus helveticus H10 (Prokaryotes > Bacteria > Bacilli > Lactobacillus)
Projected from a reference pathway through KEGG orthologs, so not all of it need apply to this organism.
Class: Metabolism > Carbohydrate metabolism

[Reactions]
* Glycerone phosphate => D-Glyceraldehyde 3-phosphate. D-Glyceraldehyde 3-phosphate <=> Glycerone phosphate (R01015, EC 5.3.1.1). Catalysed by triosephosphate isomerase (TIM): tpiA (LBHH_1415).
